A KEGG organism pathway
Organism: Mycobacterium avium subsp. paratuberculosis MAP4 (Prokaryotes > Bacteria > Actinomycetota > Mycobacterium)
The steps and any description are KEGG's general ones. This genome's genes are matched to them by orthology.
Only part of this genome's gene assignments is listed here.

[Reaction sequence 1]
1. D-Galactose <=> alpha-D-Galactose (R10619, EC 5.1.3.3). Catalysed by aldose 1-epimerase: MAP4_3965.
2. alpha-D-Galactose => alpha-D-Galactose 1-phosphate. ATP + alpha-D-Galactose <=> ADP + alpha-D-Galactose 1-phosphate (R01092, EC 2.7.1.6). Catalysed by galactokinase: MAP4_4197.
3. alpha-D-Galactose 1-phosphate + UDP-glucose <=> UDP-alpha-D-galactose + D-Glucose 1-phosphate. UDP-glucose + alpha-D-Galactose 1-phosphate <=> D-Glucose 1-phosphate + UDP-alpha-D-galactose (R00955, EC 2.7.7.12). Catalysed by UDPglucose--hexose-1-phosphate uridylyltransferase: MAP4_4196.
4. UDP-alpha-D-galactose <=> UDP-glucose. UDP-glucose <=> UDP-alpha-D-galactose (R00291, EC 5.1.3.2). Catalysed by UDP-glucose 4-epimerase: MAP4_0835, MAP4_3437, MAP4_4109.

[Further reactions]
  UDP-alpha-D-galactose <=> UDP-alpha-D-galactofuranose (R00505, EC 5.4.99.9). Catalysed by UDP-galactopyranose mutase: MAP4_3660.
  D-Tagatose 6-phosphate <=> D-Tagatose 1,6-bisphosphate. D-Tagatose 6-phosphate + ATP <=> D-Tagatose 1,6-bisphosphate + ADP (R03236, EC 2.7.1.11). Catalysed by ATP-dependent phosphofructokinase / diphosphate-dependent phosphofructokinase: MAP4_0756.
  alpha-D-Glucose <=> alpha-D-Glucose 6-phosphate. ATP + alpha-D-Glucose <=> ADP + alpha-D-Glucose 6-phosphate (R01786, EC 2.7.1.2). Catalysed by glucokinase: MAP4_4248.
  Sucrose => D-Glucose + D-Fructose. Sucrose + H2O <=> D-Fructose + D-Glucose (R00801, EC 3.2.1.20). Catalysed by alpha-glucosidase: MAP4_1532.
  D-Glucose 1-phosphate <=> UDP-glucose. UTP + D-Glucose 1-phosphate <=> Diphosphate + UDP-glucose (R00289, EC 2.7.7.9). Catalysed by UTP--glucose-1-phosphate uridylyltransferase: MAP4_2936.
  D-Glucose 1-phosphate <=> alpha-D-Glucose 6-phosphate (R00959, EC 5.4.2.2). Catalysed by phosphoglucomutase: MAP4_0644.

Name of this pathway: Galactose metabolism - Mycobacterium avium subsp. paratuberculosis MAP4
KEGG pathway mao00052
Class: Metabolism > Carbohydrate metabolism

[Modules complete in this genome]
  Galactose degradation, Leloir pathway, galactose => alpha-D-glucose-1P (M00632)
  UDP-Gal biosynthesis, Gal => UDP-Gal (M00554)
  UDP-Galf biosynthesis, UDP-Glc => UDP-Galf (M01004)
